One subsystem of P3_G9 (Mvgnu/glyclact), a genome-scale metabolic model of an organism or community that the file does not name: 4 reactions and 6 genes.
The model file names no subsystems; reactions are grouped by the subsystem or pathway that their identifiers have in BiGG, VMH, KEGG or MetaCyc, so a group may be only a fragment of its pathway.

1. L-Tryptophan decarboxy-lyase, EC 4.1.1.28
   H+ + L-Tryptophan => CO2 + Tryptamine cytosol  (cytosol)
   Genes: FAFGDGMC_06627

2. Tryptamine:oxygen oxidoreductase(deaminating)(flavin-containing), EC 1.4.3.21, 1.4.3.22, 1.4.3.4, 1.4.3.5, 1.4.3.6, 1.5.3.17
   H2O + O2 + Tryptamine cytosol => Hydrogen peroxide + Indole 3 acetaldehyde + Ammonium  (cytosol)
   Genes: FAFGDGMC_05557

3. Aldehyde dehydrogenase (indole-3-acetaldehyde, NAD), EC 1.2.1.3
   H2O + Indole 3 acetaldehyde + Nicotinamide adenine dinucleotide => 2 H+ + Indole 3 acetate + Nicotinamide adenine dinucleotide - reduced  (cytosol)
   Genes: FAFGDGMC_01586 or FAFGDGMC_03208 or FAFGDGMC_03609

4. Tryptophan transaminase, EC 2.6.1.27
   2-Oxoglutarate + L-Tryptophan <=> L-Glutamate + Indolepyruvate  (cytosol)
   Genes: FAFGDGMC_01051

Subsystem: Tryptophan metabolism